AGORA2 Myroides odoratimimus CCUG 10230: Pyrimidine synthesis
Organism: Myroides odoratimimus CCUG 10230
12 reactions and 16 genes.
Reactions are grouped by the subsystem they have in other AGORA2 strains.

1. Carbamoyl-Phosphate Synthase (Glutamine-Hydrolysing), EC 6.3.5.5
   2 ATP + L-glutamine + H2O + Bicarbonate => 2 ADP + Carbamoyl phosphate + L-glutamate + 2 H+ + phosphate  (cytoplasm)
   Genes: HMPREF9712_RS16340 and HMPREF9712_RS05080

2. aspartate carbamoyltransferase, EC 2.1.3.2
   L-aspartate + Carbamoyl phosphate => N-Carbamoyl-L-aspartate + H+ + phosphate  (cytoplasm)
   Genes: HMPREF9712_RS11650

3. Dihydroorotase, EC 3.5.2.3
   (S)-dihydroorotate + H2O <=> N-Carbamoyl-L-aspartate + H+  (cytoplasm)
   Genes: HMPREF9712_RS08305 or HMPREF9712_RS15180

4. CTP Synthase (Glutamine), EC 6.3.4.2
   ATP + L-glutamine + H2O + UTP => ADP + CTP + L-glutamate + 2 H+ + phosphate  (cytoplasm)
   Genes: HMPREF9712_RS09940

5. dihydoorotic acid dehydrogenase (quinone8), EC 1.3.5.2
   (S)-dihydroorotate + Ubiquinone-8 => Orotate + Ubiquinol-8  (cytoplasm)
   Genes: HMPREF9712_RS12435

6. Orotidine-5-phosphate pyrophosphate phosphoribosyltransferase, EC 2.4.2.10
   Orotate + 5-Phospho-alpha-D-ribose 1-diphosphate => Orotidine 5-phosphate + Diphosphate  (cytoplasm)
   Genes: HMPREF9712_RS04290

7. Orotidine-5-Phosphate Decarboxylase, EC 4.1.1.23
   H+ + Orotidine 5-phosphate => CO2 + UMP  (cytoplasm)
   Genes: HMPREF9712_RS07800

8. dihydroorotic acid (menaquinone-8), EC 1.3.5.2
   (S)-dihydroorotate + Menaquinone 8 => Menaquinol 8 + Orotate  (cytoplasm)
   Genes: HMPREF9712_RS12435

9. Uridine Kinase (ATP:Uridine), EC 2.7.1.213, 2.7.1.48
   ATP + Uridine => ADP + H+ + UMP  (cytoplasm)
   Genes: HMPREF9712_RS04220

10. uridine kinase (GTP:Uridine), EC 2.7.1.48
   GTP + Uridine => GDP + H+ + UMP  (cytoplasm)
   Genes: HMPREF9712_RS04220

11. uridine kinase (ITP:Uridine), EC 2.7.1.48
   ITP(3-) + Uridine => H+ + IDP(3-) + UMP  (cytoplasm)
   Genes: HMPREF9712_RS04220

12. yUMP synthetase, EC 4.2.1.70
   alpha-D-Ribose 5-phosphate + uracil <=> H2O + Pseudouridine 5-phosphate  (cytoplasm)
   Genes: ((HMPREF9712_RS04350 or HMPREF9712_RS13955) and HMPREF9712_RS03090) or (HMPREF9712_RS02620 and unknown genes and HMPREF9712_RS05280 and HMPREF9712_RS04315 and unknown gene)